AGORA2 Klebsiella pneumoniae subsp pneumoniae KPNIH9: genome-scale metabolic model of Klebsiella pneumoniae subsp pneumoniae KPNIH9 (version 2.01)
AGORA2 reconstructs the metabolism of human-associated microbes: drafts from KBase/ModelSEED refined with the DEMETER pipeline (Heinken et al. 2023, PMID 36658342).

The model has 2603 reactions, 2344 metabolites and 1741 genes. Metabolites by compartment: cytoplasm 1874, extracellular 235, periplasm 235.
Reactions are grouped by the subsystem they have in other AGORA2 strains.

Subsystems (reactions, genes):
- Transport, periplasmatic: 492, 0
- Exchange/demand reaction: 253, 117
- Glycerophospholipid metabolism: 211, 92
- Fatty acid synthesis: 137, 22
- Nucleotide interconversion: 84, 72
- Xenobiotics metabolism: 68, 59
- Arginine and proline metabolism: 46, 98
- Cell wall biosynthesis: 39, 42
- Pyruvate metabolism: 38, 90
- Vitamin B12 metabolism: 38, 35
- Valine, leucine, and isoleucine metabolism: 37, 53
- Glycolysis/gluconeogenesis: 37, 97
- Methionine and cysteine metabolism: 36, 56
- Pentose and glucuronate interconversions: 34, 68
- Respiration: 32, 19
- Pentose phosphate pathway: 31, 64
- Lipopolysaccharide biosynthesis: 30, 32
- Phenylalanine metabolism: 29, 58
- Folate metabolism: 29, 42
- Glycine, serine, alanine, and threonine metabolism: 29, 59
- Fructose and mannose metabolism: 28, 64
- Citric acid cycle: 26, 44
- Starch and sucrose metabolism: 26, 35
- NAD metabolism: 24, 33
- Flavonoid, isoflavonoid, and polyphenol metabolism: 24, 24
- Ubiquinone and other terpenoid-quinone biosynthesis: 23, 17
- Lysine metabolism: 23, 32
- Pyrimidine synthesis: 23, 22
- Tyrosine metabolism: 22, 57
- Fatty acid oxidation: 20, 33
- Benzoate degradation: 19, 27
- Glyoxylate and dicarboxylate metabolism: 19, 48
- Biotin metabolism: 19, 17
- Histidine metabolism: 19, 34
- Terpenoid backbone biosynthesis: 19, 18
- Pyrimidine catabolism: 18, 26
- Miscellaneous: 18, 43
- Peptide metabolism: 18, 8
- Inositol phosphate metabolism: 17, 22
- Tryptophan metabolism: 16, 34
- Aminosugar metabolism: 16, 26
- Vitamin B2 metabolism: 16, 23
- Propanoate metabolism: 15, 44
- Butanoate metabolism: 15, 27
- Vitamin B6 metabolism: 15, 27
- Purine catabolism: 15, 22
- Thiamine metabolism: 15, 24
- Galactose metabolism: 15, 26
- Alanine and aspartate metabolism: 14, 29
- CoA synthesis: 13, 12
- Glutathione metabolism: 13, 27
- Drug metabolism: 13, 4
- Purine synthesis: 13, 14
- Sulfur metabolism: 12, 26
- Sphingolipid metabolism: 12, 14
- Glutamate metabolism: 11, 16
- Fluorobenzoate degradation: 10, 4
- Plant polysaccharide degradation: 10, 9
- N-glycan degradation: 10, 16
- Aminobenzoate degradation: 9, 17
- Heme synthesis: 9, 10
- Ascorbate and aldarate metabolism: 8, 18
- Transport: 8, 0
- Beta-alanine metabolism: 8, 29
- Urea cycle: 8, 18
- Methane metabolism: 7, 10
- Steroid metabolism: 7, 11
- Nucleotide sugar metabolism: 6, 17
- Cholesterol metabolism: 6, 11
- Vitamin A metabolism: 6, 20
- Unassigned: 6, 14
- Others: 5, 11
- O-glycan degradation: 5, 7
- Nitrogen metabolism: 5, 4
- Selenoamino acid metabolism: 5, 9
- Naphthalene degradation: 5, 3
- Nucleotide salvage pathway: 4, 6
- Phenylpropanoid biosynthesis: 4, 2
- Squalene and cholesterol synthesis: 4, 9
- Zeatin biosynthesis: 3, 4
- Tetrahydrobiopterin metabolism: 3, 2
- Bile acid metabolism: 3, 4
- Geraniol degradation: 3, 11
- Fatty acid biosynthesis: 3, 4
- Taurine and hypotaurine metabolism: 3, 7
- ROS detoxification: 3, 6
- Biosynthesis of 12-, 14- and 16-membered macrolides: 2, 1
- Polycyclic aromatic hydrocarbon degradation: 2, 1
- Toluene degradation: 2, 5
- Atrazine degradation: 2, 2
- Oxidative phosphorylation: 2, 5
- Cyanoamino acid metabolism: 2, 5
- Biosynthesis of siderophore group nonribosomal peptides: 2, 5
- Nicotine degradation: 2, 2
- Exchange and demand reactions: 2, 0
- Diterpenoid biosynthesis: 2, 1
- tRNA Charging: 2, 3
- Xylene degradation: 2, 1
- Histone phosphorylation: 2, 5
- Limonene and pinene degradation: 2, 5
- CoA catabolism: 2, 5
- Carbon fixation pathways in prokaryotes: 1, 4
- alpha-Linolenic acid metabolism: 1, 1
- Tropane, piperidine and pyridine alkaloid biosynthesis: 1, 1
- Glycine, serine and threonine metabolism: 1, 1
- Phosphonate and phosphinate metabolism: 1, 1
- Ether lipid metabolism: 1, 1
- Stilbene, coumarine and lignin synthesis: 1, 1
- Transport, extracellular: 1, 0
- C5-branched dibasic acid metabolism: 1, 2
- Heparan sulfate degradation: 1, 3
- Inorganic ion metabolism: 1, 1
- Glycosphingolipid metabolism: 1, 4
- Arachidonic acid metabolism: 1, 3
- Primary amine metabolism: 1, 1
- D-Arginine and D-ornithine metabolism: 1, 2
- Oxalate metabolism: 1, 1
- Aminophosphonate metabolism: 1, 2
- Lipoate metabolism: 1, 3
- Phosphatidylinositol phosphate metabolism: 1, 1
- Carbon fixation in photosynthetic organisms: 1, 1
- Isoquinoline alkaloid biosynthesis: 1, 1
- Bile acid synthesis: 1, 14
- Reactions with no subsystem: 1, 0